manualGapfilling (sysbiolux/ISB705MetabolicNetworkModeling): Valine, leucine and isoleucine degradation
Organism: Arabidopsis thaliana
25 reactions and 28 genes.

- 2-Methylacetoacetyl-CoA + CoA_c → Acetyl-CoA + Propanoyl-CoA in the unknownCompartment3. acetyl-CoA C-acyltransferase, putative / 3-ketoacyl-CoA thiolase, putative, encoded by PKT4 [AT1G04710] or PKT3 [AT2G33150] or KAT5 [AT5G48880]. GENE_LIST: AT1G04710 AT2G33150 AT5G48880
Gene Name:
Enzyme Name: acetyl-CoA C-acyltransferase, putative / 3-ketoacyl-CoA thiolase, putative
EC: 2.3.1.16
- 2-Oxoglutarate_c + L-Leucine ⇌ 4-Methyl-2-oxopentanoate + L-Glutamate_c in the unknownCompartment3. branched-chain amino acid aminotransferase 1 / branched-chain amino acid transaminase 1 (BCAT1), no gene assigned. GENE_LIST:
Gene Name:
Enzyme Name: branched-chain amino acid aminotransferase 1 / branched-chain amino acid transaminase 1 (BCAT1)
EC: 2.6.1.6 2.6.1.67
- 4-Methyl-2-oxopentanoate + Lipoamide → CO2_c + S-(3-Methylbutanoyl)-dihydrolipoamide in the unknownCompartment3. 2-oxoisovalerate dehydrogenase, putative / 3-methyl-2-oxobutanoate dehydrogenase, putative / branched-chain alpha-keto acid dehydrogenase E1 alpha subunit, putative, encoded by AT1G21400 or BCDH BETA1 [AT1G55510] or DIN4 [AT3G13450] or AT5G09300 or AT5G34780. GENE_LIST: AT1G21400 AT1G55510 AT3G13450 AT5G09300 AT5G34780
Gene Name:
Enzyme Name: 2-oxoisovalerate dehydrogenase, putative / 3-methyl-2-oxobutanoate dehydrogenase, putative / branched-chain alpha-keto acid dehydrogenase E1 alpha subunit, putative
EC: 1.2.4.4
- CoA_c + S-(3-Methylbutanoyl)-dihydrolipoamide → 3-Methylbutanoyl-CoA + Dihydrolipoamide in the unknownCompartment3. branched chain alpha-keto acid dehydrogenase E2 subunit (din3), encoded by BCE2 [AT3G06850]. GENE_LIST: AT3G06850
Gene Name:
Enzyme Name: branched chain alpha-keto acid dehydrogenase E2 subunit (din3)
EC: 2.3.1.168
- 3-Methylbutanoyl-CoA + FAD → 3-Methylcrotonyl-CoA + FADH2 in the unknownCompartment3. acyl-CoA dehydrogenase-related, encoded by IBR3 [AT3G06810] or IVD [AT3G45300]. GENE_LIST: AT3G06810 AT3G45300
Gene Name:
Enzyme Name: acyl-CoA dehydrogenase-related isovaleryl-CoA-dehydrogenase (IVD)
EC: 1.3.99.10 1.3.99.3
- 3-Hydroxyisovaleryl-CoA ⇌ 3-Methylcrotonyl-CoA + H2O_c in the unknownCompartment3. enoyl-CoA hydratase/isomerase family protein, encoded by MFP2 [AT3G06860] or ECHIA [AT4G16210] or AT4G16800 or AIM1 [AT4G29010]. GENE_LIST: AT3G06860 AT4G16210 AT4G16800 AT4G29010
Gene Name:
Enzyme Name: enoyl-CoA hydratase/isomerase family protein
EC: 4.2.1.17
- 3-Methylcrotonyl-CoA + ATP_c + HCO3- → 3-Methylglutaconyl-CoA + ADP_c + Orthophosphate_c in the unknownCompartment3. methylcrotonyl-CoA carboxylase alpha chain, mitochondrial / 3-methylcrotonyl-CoA carboxylase 1 (MCCA), encoded by MCCB [AT4G34030]. GENE_LIST: AT4G34030
Gene Name:
Enzyme Name: methylcrotonyl-CoA carboxylase alpha chain, mitochondrial / 3-methylcrotonyl-CoA carboxylase 1 (MCCA)
EC: 6.4.1.4
- (S)-Methylmalonate semialdehyde + H2O_c + NAD+ → Methylmalonate + NADH in the unknownCompartment3. aldehyde dehydrogenase, mitochondrial (ALDH3), encoded by ALDH2B7 [AT1G23800] or ALDH7B4 [AT1G54100] or ALDH2B4 [AT3G48000] or ALDH3I1 [AT4G34240]. GENE_LIST: AT1G23800 AT1G54100 AT3G48000 AT4G34240
Gene Name:
Enzyme Name: aldehyde dehydrogenase, mitochondrial (ALDH3)
EC: 1.2.1.3
- 2-Methylbut-2-enoyl-CoA + H2O_c → (2S,3S)-3-Hydroxy-2-methylbutanoyl-CoA in the unknownCompartment3. enoyl-CoA hydratase/isomerase family protein, encoded by MFP2 [AT3G06860] or ECHIA [AT4G16210] or AT4G16800 or AIM1 [AT4G29010]. GENE_LIST: AT3G06860 AT4G16210 AT4G16800 AT4G29010
Gene Name:
Enzyme Name: enoyl-CoA hydratase/isomerase family protein
EC: 4.2.1.17
- 2-Methylprop-2-enoyl-CoA + H2O_c → (S)-3-Hydroxyisobutyryl-CoA in the unknownCompartment3. enoyl-CoA hydratase/isomerase family protein, encoded by MFP2 [AT3G06860] or ECHIA [AT4G16210] or AT4G16800 or AIM1 [AT4G29010]. GENE_LIST: AT3G06860 AT4G16210 AT4G16800 AT4G29010
Gene Name:
Enzyme Name: enoyl-CoA hydratase/isomerase family protein
EC: 4.2.1.17
- 4-Methyl-2-oxopentanoate + Thiamin diphosphate_c → 3-Methyl-1-hydroxybutyl-ThPP + CO2_c in the unknownCompartment3. 2-oxoisovalerate dehydrogenase, putative / 3-methyl-2-oxobutanoate dehydrogenase, putative / branched-chain alpha-keto acid dehydrogenase E1 alpha subunit, putative, encoded by AT1G21400 or BCDH BETA1 [AT1G55510] or DIN4 [AT3G13450] or AT5G09300 or AT5G34780. GENE_LIST: AT1G21400 AT1G55510 AT3G13450 AT5G09300 AT5G34780
Gene Name: BCDH_BETA1 DIN4 no gene name found ath00280.gene
Enzyme Name: 2-oxoisovalerate dehydrogenase, putative / 3-methyl-2-oxobutanoate dehydrogenase, putative / branched-chain alpha-keto acid dehydrogenase E1 alpha subunit, putative BCDH BETA1 (BRANCHED-CHAIN ALPHA-KETO ACID DECARBOXYLASE E1 BETA SUBUNIT); 3-methyl-2-oxobutanoate dehydrogenase (2-methylpropanoyl-transferring) DIN4 (DARK INDUCIBLE 4); 3-methyl-2-oxobutanoate dehydrogenase (2-methylpropanoyl-transferring) dehydrogenase E1 component family protein
EC: 1.2.4.4
- 3-Methyl-1-hydroxybutyl-ThPP + Enzyme N6-(lipoyl)lysine → Thiamin diphosphate_c + [Dihydrolipoyllysine-residue (2-methylpropanoyl)transferase] S-(3-methylbutanoyl)dihydrolipoyllysine in the unknownCompartment3. 2-oxoisovalerate dehydrogenase, putative / 3-methyl-2-oxobutanoate dehydrogenase, putative / branched-chain alpha-keto acid dehydrogenase E1 alpha subunit, putative, encoded by AT1G21400 or BCDH BETA1 [AT1G55510] or DIN4 [AT3G13450] or AT5G09300 or AT5G34780. GENE_LIST: AT1G21400 AT1G55510 AT3G13450 AT5G09300 AT5G34780
Gene Name: BCDH_BETA1 DIN4 no gene name found ath00280.gene
Enzyme Name: 2-oxoisovalerate dehydrogenase, putative / 3-methyl-2-oxobutanoate dehydrogenase, putative / branched-chain alpha-keto acid dehydrogenase E1 alpha subunit, putative BCDH BETA1 (BRANCHED-CHAIN ALPHA-KETO ACID DECARBOXYLASE E1 BETA SUBUNIT); 3-methyl-2-oxobutanoate dehydrogenase (2-methylpropanoyl-transferring) DIN4 (DARK INDUCIBLE 4); 3-methyl-2-oxobutanoate dehydrogenase (2-methylpropanoyl-transferring) dehydrogenase E1 component family protein
EC: 1.2.4.4
- 3-Methyl-2-oxobutanoic acid + Thiamin diphosphate_c → 2-Methyl-1-hydroxypropyl-ThPP + CO2_c in the unknownCompartment3. 2-oxoisovalerate dehydrogenase, putative / 3-methyl-2-oxobutanoate dehydrogenase, putative / branched-chain alpha-keto acid dehydrogenase E1 alpha subunit, putative, encoded by AT1G21400 or BCDH BETA1 [AT1G55510] or DIN4 [AT3G13450] or AT5G09300 or AT5G34780. GENE_LIST: AT1G21400 AT1G55510 AT3G13450 AT5G09300 AT5G34780
Gene Name: BCDH_BETA1 DIN4 no gene name found ath00280.gene
Enzyme Name: 2-oxoisovalerate dehydrogenase, putative / 3-methyl-2-oxobutanoate dehydrogenase, putative / branched-chain alpha-keto acid dehydrogenase E1 alpha subunit, putative BCDH BETA1 (BRANCHED-CHAIN ALPHA-KETO ACID DECARBOXYLASE E1 BETA SUBUNIT); 3-methyl-2-oxobutanoate dehydrogenase (2-methylpropanoyl-transferring) DIN4 (DARK INDUCIBLE 4); 3-methyl-2-oxobutanoate dehydrogenase (2-methylpropanoyl-transferring) dehydrogenase E1 component family protein
EC: 1.2.4.4
- 2-Methyl-1-hydroxypropyl-ThPP + Enzyme N6-(lipoyl)lysine → Thiamin diphosphate_c + [Dihydrolipoyllysine-residue (2-methylpropanoyl)transferase] S-(2-methylpropanoyl)dihydrolipoyllysine in the unknownCompartment3. 2-oxoisovalerate dehydrogenase, putative / 3-methyl-2-oxobutanoate dehydrogenase, putative / branched-chain alpha-keto acid dehydrogenase E1 alpha subunit, putative, encoded by AT1G21400 or BCDH BETA1 [AT1G55510] or DIN4 [AT3G13450] or AT5G09300 or AT5G34780. GENE_LIST: AT1G21400 AT1G55510 AT3G13450 AT5G09300 AT5G34780
Gene Name: BCDH_BETA1 DIN4 no gene name found ath00280.gene
Enzyme Name: 2-oxoisovalerate dehydrogenase, putative / 3-methyl-2-oxobutanoate dehydrogenase, putative / branched-chain alpha-keto acid dehydrogenase E1 alpha subunit, putative BCDH BETA1 (BRANCHED-CHAIN ALPHA-KETO ACID DECARBOXYLASE E1 BETA SUBUNIT); 3-methyl-2-oxobutanoate dehydrogenase (2-methylpropanoyl-transferring) DIN4 (DARK INDUCIBLE 4); 3-methyl-2-oxobutanoate dehydrogenase (2-methylpropanoyl-transferring) dehydrogenase E1 component family protein
EC: 1.2.4.4
- (S)-3-Methyl-2-oxopentanoic acid + Thiamin diphosphate_c → 2-Methyl-1-hydroxybutyl-ThPP + CO2_c in the unknownCompartment3. 2-oxoisovalerate dehydrogenase, putative / 3-methyl-2-oxobutanoate dehydrogenase, putative / branched-chain alpha-keto acid dehydrogenase E1 alpha subunit, putative, encoded by AT1G21400 or BCDH BETA1 [AT1G55510] or DIN4 [AT3G13450] or AT5G09300 or AT5G34780. GENE_LIST: AT1G21400 AT1G55510 AT3G13450 AT5G09300 AT5G34780
Gene Name: BCDH_BETA1 DIN4 no gene name found ath00280.gene
Enzyme Name: 2-oxoisovalerate dehydrogenase, putative / 3-methyl-2-oxobutanoate dehydrogenase, putative / branched-chain alpha-keto acid dehydrogenase E1 alpha subunit, putative BCDH BETA1 (BRANCHED-CHAIN ALPHA-KETO ACID DECARBOXYLASE E1 BETA SUBUNIT); 3-methyl-2-oxobutanoate dehydrogenase (2-methylpropanoyl-transferring) DIN4 (DARK INDUCIBLE 4); 3-methyl-2-oxobutanoate dehydrogenase (2-methylpropanoyl-transferring) dehydrogenase E1 component family protein
EC: 1.2.4.4
- 2-Methyl-1-hydroxybutyl-ThPP + Enzyme N6-(lipoyl)lysine → Thiamin diphosphate_c + [Dihydrolipoyllysine-residue (2-methylpropanoyl)transferase] S-(2-methylbutanoyl)dihydrolipoyllysine in the unknownCompartment3. 2-oxoisovalerate dehydrogenase, putative / 3-methyl-2-oxobutanoate dehydrogenase, putative / branched-chain alpha-keto acid dehydrogenase E1 alpha subunit, putative, encoded by AT1G21400 or BCDH BETA1 [AT1G55510] or DIN4 [AT3G13450] or AT5G09300 or AT5G34780. GENE_LIST: AT1G21400 AT1G55510 AT3G13450 AT5G09300 AT5G34780
Gene Name: BCDH_BETA1 DIN4 no gene name found ath00280.gene
Enzyme Name: 2-oxoisovalerate dehydrogenase, putative / 3-methyl-2-oxobutanoate dehydrogenase, putative / branched-chain alpha-keto acid dehydrogenase E1 alpha subunit, putative BCDH BETA1 (BRANCHED-CHAIN ALPHA-KETO ACID DECARBOXYLASE E1 BETA SUBUNIT); 3-methyl-2-oxobutanoate dehydrogenase (2-methylpropanoyl-transferring) DIN4 (DARK INDUCIBLE 4); 3-methyl-2-oxobutanoate dehydrogenase (2-methylpropanoyl-transferring) dehydrogenase E1 component family protein
EC: 1.2.4.4
- 3-Methyl-2-oxobutanoic acid + Lipoamide → CO2_c + S-(2-Methylpropanoyl)-dihydrolipoamide in the unknownCompartment3. 2-oxoisovalerate dehydrogenase, putative / 3-methyl-2-oxobutanoate dehydrogenase, putative / branched-chain alpha-keto acid dehydrogenase E1 alpha subunit, putative, encoded by AT1G21400 or BCDH BETA1 [AT1G55510] or DIN4 [AT3G13450] or CTF7 [AT4G31400] or AT5G09300 or AT5G34780. GENE_LIST: AT1G21400 AT1G55510 AT3G13450 AT4G31400 AT5G09300 AT5G34780
Gene Name:
Enzyme Name: 2-oxoisovalerate dehydrogenase, putative / 3-methyl-2-oxobutanoate dehydrogenase, putative / branched-chain alpha-keto acid dehydrogenase E1 alpha subunit, putative branched chain alpha-keto acid dehydrogenase E2 subunit (din3)
EC: 1.2.4.4 2.3.1.-
- CoA_c + S-(2-Methylpropanoyl)-dihydrolipoamide → 2-Methylpropanoyl-CoA + Dihydrolipoamide in the unknownCompartment3. branched chain alpha-keto acid dehydrogenase E2 subunit (din3), encoded by BCE2 [AT3G06850]. GENE_LIST: AT3G06850
Gene Name:
Enzyme Name: branched chain alpha-keto acid dehydrogenase E2 subunit (din3)
EC: 2.3.1.168
- 2-Methylpropanoyl-CoA + FAD → 2-Methylprop-2-enoyl-CoA + FADH2 in the unknownCompartment3. acyl-CoA dehydrogenase-related, no gene assigned. GENE_LIST:
Gene Name:
Enzyme Name: acyl-CoA dehydrogenase-related
EC: 1.3.99.12 1.3.99.2
- 2-Oxoglutarate_c + L-Isoleucine → 3-Methyl-2-oxopentanoate + L-Glutamate_c in the unknownCompartment3. branched-chain amino acid aminotransferase, encoded by BCAT-2 [AT1G10070] or BCAT7 [AT1G50090] or AT1G50110 or BCAT4 [AT3G19710] or BCAT3 [AT3G49680] or ADCL [AT5G57850]. GENE_LIST: AT1G10070 AT1G50090 AT1G50110 AT3G19710 AT3G49680 AT5G57850
Gene Name: MPA24.13
Enzyme Name: branched-chain amino acid aminotransferase
EC: 2.6.1.42
- 3-Methyl-2-oxopentanoate + Lipoamide → CO2_c + S-(2-Methylbutanoyl)-dihydrolipoamide in the unknownCompartment3. 2-oxoisovalerate dehydrogenase, putative / 3-methyl-2-oxobutanoate dehydrogenase, putative / branched-chain alpha-keto acid dehydrogenase E1 alpha subunit, putative, encoded by AT1G21400 or BCDH BETA1 [AT1G55510] or DIN4 [AT3G13450] or AT5G09300 or AT5G34780. GENE_LIST: AT1G21400 AT1G55510 AT3G13450 AT5G09300 AT5G34780
Gene Name:
Enzyme Name: 2-oxoisovalerate dehydrogenase, putative / 3-methyl-2-oxobutanoate dehydrogenase, putative / branched-chain alpha-keto acid dehydrogenase E1 alpha subunit, putative
EC: 1.2.4.4
- CoA_c + S-(2-Methylbutanoyl)-dihydrolipoamide → 2-Methylbutanoyl-CoA + Dihydrolipoamide in the unknownCompartment3. branched chain alpha-keto acid dehydrogenase E2 subunit (din3), encoded by BCE2 [AT3G06850]. GENE_LIST: AT3G06850
Gene Name:
Enzyme Name: branched chain alpha-keto acid dehydrogenase E2 subunit (din3)
EC: 2.3.1.168
- 2-Methylbutanoyl-CoA + FAD → 2-Methylbut-2-enoyl-CoA + FADH2 in the unknownCompartment3. acyl-CoA dehydrogenase-related, no gene assigned. GENE_LIST:
Gene Name:
Enzyme Name: acyl-CoA dehydrogenase-related
EC: 1.3.99.12 1.3.99.2
- (S)-3-Hydroxyisobutyrate + NAD+ ⇌ (S)-Methylmalonate semialdehyde + H+_c + NADH in the unknownCompartment3. 6-phosphogluconate dehydrogenase NAD-binding domain-containing protein, encoded by MFP2 [AT3G06860] or AIM1 [AT4G29010]. GENE_LIST: AT3G06860 AT4G29010
Gene Name:
Enzyme Name: 6-phosphogluconate dehydrogenase NAD-binding domain-containing protein
EC: 1.1.1.35
- (S)-Methylmalonate semialdehyde + CoA_c + NAD+ → CO2_c + H+_c + NADH + Propanoyl-CoA in the unknownCompartment3. methylmalonate-semialdehyde dehydrogenase, putative, encoded by ALDH6B2 [AT2G14170]. GENE_LIST: AT2G14170
Gene Name:
Enzyme Name: methylmalonate-semialdehyde dehydrogenase, putative
EC: 1.2.1.27

Genes: PKT4, PKT3, KAT5, ALDH6B2, AT1G21400, BCDH BETA1, DIN4, CTF7, AT5G09300, AT5G34780, BCAT-2, BCAT7, AT1G50110, BCAT4, BCAT3, ADCL, BCE2, ALDH2B7, ALDH7B4, ALDH2B4, ALDH3I1, IBR3, IVD, MFP2, ECHIA, AT4G16800, AIM1, MCCB